One subsystem of AGORA2 Escherichia coli 10 0833, a genome-scale metabolic model of Escherichia coli 10 0833, version 2.01: 34 reactions and 65 genes.

reaction | equation | compartment | EC | gene rule | PMID
S-(2-Hydroxyacyl)glutathione hydrolase | Water + S-(2-Hydroxyacyl)glutathione <-> 2-Hydroxy carboxylate + Reduced glutathione | cytosol | - | WP_000286494.1 | -
Lactoylglutathione Lyase | Reduced glutathione + methylglyoxal -> (R)-S-lactoylglutathionate(1-) | cytosol | 4.4.1.5 | WP_001237796.1 or BD51_RS14725 | -
Hydroxyacylglutathione Hydrolase | Water + (R)-S-lactoylglutathionate(1-) -> Reduced glutathione + proton + D-lactate | cytosol | 3.1.2.6 | (BD51_RS23500 or WP_001052715.1) or WP_000286494.1 | -
D-Lactate dehydrogenase irreversible | 2 Ferricytochrome c + D-lactate -> 2 Ferrocytochrome C + 2 proton + Pyruvate | cytosol | 1.1.2.4, 1.1.2.5 | BD51_RS11390 or WP_000097342.1 or BD51_RS16010 | -
2-aceto-2-hydroxybutanoate synthase | 2-Oxobutanoate + proton + Pyruvate -> (S)-2-Aceto-2-hydroxybutanoate + Carbon dioxide | cytosol | 2.2.1.6 | WP_000168421.1 or WP_000751612.1 | -
4-hydroxy-2-oxohexanoate pyruvate-lyase (propanal-forming) | Propanal + Pyruvate <-> 4-Hydroxy-2-oxohexanoate | cytosol | - | WP_001013525.1 or BD51_RS22600 | -
D-Lactate Dehydrogenase | D-lactate + Nicotinamide adenine dinucleotide <-> proton + Nicotinamide adenine dinucleotide - reduced + Pyruvate | cytosol | 1.1.1.28 | (BD51_RS11390 or BD51_RS16010 or WP_000097342.1) or (WP_000097342.1 or BD51_RS16010 or BD51_RS11390) | -
pyruvate formate lyase | Coenzyme A + Pyruvate -> Acetyl-CoA + Formate | cytosol | 2.3.1.54 | (BD51_RS01500 or BD51_RS06030) or (BD51_RS01495 or BD51_RS19655 or BD51_RS20065) | -
acetaldehyde dehydrogenase (acetylating) | Acetaldehyde + Coenzyme A + Nicotinamide adenine dinucleotide <-> Acetyl-CoA + proton + Nicotinamide adenine dinucleotide - reduced | cytosol | 1.2.1.10 | BD51_RS09585 or BD51_RS08645 or WP_000044300.1 | -
Acetyl-CoA:carbon-dioxide ligase (ADP-forming) | Acetyl-CoA + Carboxybiotin-carboxyl-carrier protein -> Holocarboxylase (biotin covalent bound to Lys residue of apoC) + Malonyl-CoA | cytosol | 6.4.1.2 | BD51_RS10490 and BD51_RS23640 | -
Pyruvate-flavodoxin oxidoreductase (EC 1.2.7.-) | Acetyl-CoA + Carbon dioxide + Reduced ferredoxin <-> Coenzyme A + Oxidized ferredoxin + proton + Pyruvate | cytosol | 1.2.7.1 | BD51_RS16020 | -
pyruvate oxidase | Water + Pyruvate + Ubiquinone-8 -> Acetate + Carbon dioxide + Ubiquinol-8 | cytosol | 1.2.2.2 | BD51_RS19800 | -
acetate kinase | Acetate + ATP <-> Acetyl phosphate + ADP | cytosol | 2.7.2.1 | (BD51_RS10590 or WP_000095707.1 or BD51_RS06025) or (WP_001301837.1 or BD51_RS06025) | -
acylphosphatase (2) | Acetyl phosphate + Water -> Acetate + proton + hydrogenphosphate | cytosol | 3.6.1.7 | BD51_RS19335 | -
Pyrophosphate:acetate phosphotransferase | Acetate + Diphosphate -> Acetyl phosphate + hydrogenphosphate | cytosol | - | WP_000661633.1 or BD51_RS21750 or WP_000038002.1 or BD51_RS22770 or WP_000855395.1 | -
phosphotransacetylase | Acetyl-CoA + hydrogenphosphate <-> Acetyl phosphate + Coenzyme A | cytosol | 2.3.1.8 | WP_000582946.1 or BD51_RS10585 or WP_000086716.1 | -
pyruvate oxidase | proton + O2 + hydrogenphosphate + Pyruvate -> Acetyl phosphate + Carbon dioxide + Hydrogen peroxide | cytosol | 1.2.3.3 | WP_000815358.1 | -
Formate-hydrogen lyase | Formate + proton -> Carbon dioxide + Hydrogen | cytosol | 1.2.1.2, 1.12.1.2 | - | -
D-lactate dehydrogenase | D-lactate + Ubiquinone-8 -> Pyruvate + Ubiquinol-8 | cytosol | 1.1.2.4 | BD51_RS11390 or WP_000097342.1 or BD51_RS16010 | -
aldehyde dehydrogenase (aminoacetaldehyde, nad[c]) | Aminoacetaldehyde + Water + Nicotinamide adenine dinucleotide <-> Glycine + 2 proton + Nicotinamide adenine dinucleotide - reduced | cytosol | 1.2.1.3 | WP_000048659.1 or WP_001075666.1 or WP_000115947.1 or WP_000153502.1 or WP_001301920.1 | -
(R)-Acetoin racemase | (R)-Acetoin <-> (S)-Acetoin | cytosol | - | WP_000816280.1 or BD51_RS04860 | -
2-Oxogluterate synthase | Carbon dioxide + Nicotinamide adenine dinucleotide - reduced + Succinyl-CoA -> 2-Oxoglutarate + Coenzyme A + Nicotinamide adenine dinucleotide | cytosol | 1.2.4.2, 1.8.1.4, 2.3.1.61 | BD51_RS20895 or BD51_RS20890 | -
alcohol dehydrogenase (glycerol) | D-Glyceraldehyde + proton + Nicotinamide adenine dinucleotide - reduced <-> Glycerol + Nicotinamide adenine dinucleotide | cytosol | 1.1.1.1 | (BD51_RS25140 or BD51_RS04015 or BD51_RS03485 or BD51_RS22735 or BD51_RS08645) or WP_001186359.1 | -
Alcohol Dehydrogenase (L-Lactaldehyde) | (S)-lactaldehyde + Nicotinamide adenine dinucleotide -> proton + methylglyoxal + Nicotinamide adenine dinucleotide - reduced | cytosol | 1.1.1.21, 1.1.1.6 | WP_001186359.1 | -
Lactaldehyde Dehydrogenase | Water + (S)-lactaldehyde + Nicotinamide adenine dinucleotide -> 2 proton + L-lactate + Nicotinamide adenine dinucleotide - reduced | cytosol | 1.2.1.22 | BD51_RS03495 or BD51_RS15920 | -
S lactate acetaldehyde lyase formate forming | L-lactate -> Acetaldehyde + Formate | cytosol | - | BD51_RS24630 | -
L-Lactate dehydrogenase, irreversible | 2 Ferricytochrome c + L-lactate -> 2 Ferrocytochrome C + 2 proton + Pyruvate | cytosol | - | BD51_RS03410 | -
L-Lactate dehydrogenase (ubiquinone) | L-lactate + Ubiquinone-8 -> Pyruvate + Ubiquinol-8 | cytosol | 1.1.2.3 | BD51_RS03410 | -
L-Lactate dehydrogenase (menaquinone) | L-lactate + Menaquinone 8 -> Menaquinol 8 + Pyruvate | cytosol | 1.1.2.3 | BD51_RS03410 | -
Lactaldehyde reductase (glycolaldehyde) | glycolaldehyde + proton + Nicotinamide adenine dinucleotide - reduced <-> 1,2-Ethanediol + Nicotinamide adenine dinucleotide | cytosol | - | BD51_RS07625 or WP_000013588.1 | -
Malic Enzyme (NADP) | L-malate + Nicotinamide adenine dinucleotide phosphate -> Carbon dioxide + Nicotinamide adenine dinucleotide phosphate - reduced + Pyruvate | cytosol | 1.1.1.40 | BD51_RS09545 | -
Methylglyoxal Synthase | Dihydroxyacetone phosphate -> methylglyoxal + hydrogenphosphate | cytosol | 4.2.3.3 | WP_000424181.1 or BD51_RS19365 | -
phosphoenolpyruvate carboxylase | Carbon dioxide + Water + Phosphoenolpyruvate -> proton + Oxaloacetate + hydrogenphosphate | cytosol | 4.1.1.31 | WP_001005582.1 or BD51_RS01475 | -
Pyrophosphate:oxaloacetate carboxy-lyase (transphosphorylating) | Oxaloacetate + Diphosphate -> Carbon dioxide + Phosphoenolpyruvate + hydrogenphosphate | cytosol | - | WP_000122080.1 or BD51_RS07005 | -

Genes: WP_000286494.1, WP_000048659.1, WP_001075666.1, WP_000115947.1, WP_000153502.1, WP_001301920.1, BD51_RS09585, BD51_RS08645, WP_000044300.1, BD51_RS10490, BD51_RS23640, WP_000168421.1, WP_000751612.1, BD51_RS10590, WP_000095707.1, BD51_RS06025, WP_001301837.1, WP_000816280.1, BD51_RS04860, BD51_RS19335, BD51_RS20895, BD51_RS20890, BD51_RS25140, BD51_RS04015, BD51_RS03485, BD51_RS22735, WP_001186359.1, BD51_RS11390, WP_000097342.1, BD51_RS16010, BD51_RS23500, WP_001052715.1, WP_001013525.1, BD51_RS22600, BD51_RS24630, BD51_RS03495, BD51_RS15920, BD51_RS07625, WP_000013588.1, WP_001237796.1, BD51_RS14725, BD51_RS03410, BD51_RS09545, WP_000424181.1, BD51_RS19365, BD51_RS01500, BD51_RS06030, BD51_RS01495, BD51_RS19655, BD51_RS20065, BD51_RS16020, BD51_RS19800, WP_001005582.1, BD51_RS01475, WP_000661633.1, BD51_RS21750, WP_000038002.1, BD51_RS22770, WP_000855395.1, WP_000122080.1, BD51_RS07005, WP_000582946.1, BD51_RS10585, WP_000086716.1, WP_000815358.1

Subsystem: Pyruvate metabolism